Fructose and mannose metabolism in Neisseria meningitidis serogroup B (strain MC58)
Subsystem of Path2Models BMID000000140712, a genome-scale metabolic model of Neisseria meningitidis serogroup B (strain MC58). It holds 9 reactions and 7 genes.
The model assigns no subsystems; reactions are grouped by the KEGG pathway of their KEGG reaction, so a group may be only a fragment of its pathway. Arrows are two-way because the pipeline did not curate directions.

- D-fructofuranose 1,6-bisphosphate(4-) <-> D-glyceraldehyde 3-phosphate + glycerone phosphate in the intracellular. D-fructose-1,6-bisphosphate D-glyceraldehyde-3-phosphate-lyase (glycerone-phosphate-forming) (EC 4.1.2.13), encoded by NMB1869 or MetaCyc_GHGG_1925_MONOMER. KEGG R01068, R01070.
- glycerone phosphate <-> D-glyceraldehyde 3-phosphate in the intracellular. D-glyceraldehyde-3-phosphate aldose-ketose-isomerase (EC 5.3.1.1), encoded by NMB1887 or MetaCyc_GHGG_1943_MONOMER. KEGG R01015.
- D-glyceraldehyde + glycerone phosphate <-> D-fructofuranose 1-phosphate(2-) in the intracellular. D-Fructose 1-phosphate D-glyceraldehyde-3-phosphate-lyase (EC 4.1.2.13), encoded by NMB1869 or MetaCyc_GHGG_1925_MONOMER. KEGG R02568.
- H2O + D-fructofuranose 1,6-bisphosphate(4-) <-> beta-D-fructofuranose 6-phosphate(2-) + phosphate in the intracellular. D-Fructose-1,6-bisphosphate 1-phosphohydrolase (EC 3.1.3.11), encoded by NMB1060 or MetaCyc_GHGG_1097_MONOMER. KEGG R00762, R04780.
- H(+) + D-fructofuranose 1,6-bisphosphate(4-) + ADP <-> ATP + beta-D-fructofuranose 6-phosphate(2-) in the intracellular. ATP:D-fructose-6-phosphate 1-phosphotransferase (EC 2.7.1.11), encoded by NMB1060. KEGG R00756, R04779.
- H(+) + D-fructofuranose 1,6-bisphosphate(4-) + phosphate <-> diphosphate(3-) + beta-D-fructofuranose 6-phosphate(2-) in the intracellular. diphosphate:D-fructose-6-phosphate 1-phosphotransferase (EC 2.7.1.90), encoded by NMB1060. KEGG R00764, R02073.
- H(+) + GTP + alpha-D-mannose 1-phosphate(2-) <-> diphosphate(3-) + GDP-alpha-D-mannose in the intracellular. GTP:alpha-D-mannose-1-phosphate guanylyltransferase (EC 2.7.7.13), encoded by MetaCyc_GHGG_1896_MONOMER. KEGG R00885.
- H(+) + GDP-alpha-D-mannose + phosphate <-> H(+) + GDP(2-) + alpha-D-mannose 1-phosphate(2-) in the intracellular. GDP:D-mannose-1-phosphate guanylyltransferase (EC 2.7.7.22), encoded by MetaCyc_GHGG_1896_MONOMER. KEGG R00883.
- L-rhamnofuranose <-> L-rhamnopyranose in the intracellular. R02438, no gene assigned. KEGG R02438.